Cardiolipin Biosynthesis CL(i-12:0/a-21:0/i-15:0/i-24:0)[rac] (SMP0424273)

Organism: Mus musculus
Category: Metabolite Pathway / Metabolic

Description:
Cardiolipin (CL) is an important component of the inner mitochondrial membrane where it constitutes about 20% of the total lipid composition. It is essential for the optimal function of numerous enzymes that are involved in mitochondrial energy metabolism (Wikipedia). Cardiolipin biosynthesis occurs mainly in the mitochondria, but there also exists an alternative synthesis route for CDP-diacylglycerol that takes place in the endoplasmic reticulum. This second route may supplement this pathway. All membrane-localized enzymes are coloured dark green in the image. First, dihydroxyacetone phosphate (or glycerone phosphate) from glycolysis is used by the cytosolic enzyme glycerol-3-phosphate dehydrogenase [NAD(+)] to synthesize sn-glycerol 3-phosphate. Second, the mitochondrial outer membrane enzyme glycerol-3-phosphate acyltransferase esterifies an acyl-group to the sn-1 position of sn-glycerol 3-phosphate to form 1-acyl-sn-glycerol 3-phosphate (lysophosphatidic acid or LPA). Third, the enzyme 1-acyl-sn-glycerol-3-phosphate acyltransferase converts LPA into phosphatidic acid (PA or 1,2-diacyl-sn-glycerol 3-phosphate) by esterifying an acyl-group to the sn-2 position of the glycerol backbone. PA is then transferred to the inner mitochondrial membrane to continue cardiolipin synthesis. Fourth, magnesium-dependent phosphatidate cytidylyltransferase catalyzes the conversion of PA into CDP-diacylglycerol. Fifth, CDP-diacylglycerol--glycerol-3-phosphate 3-phosphatidyltransferase synthesizes phosphatidylglycerophosphate (PGP). Sixth, phosphatidylglycerophosphatase and protein-tyrosine phosphatase dephosphorylates PGP to form phosphatidylglycerol (PG). Last, cardiolipin synthase catalyzes the synthesis of cardiolipin by transferring a phosphatidyl group from a second CDP-diacylglycerol to PG. It requires a divalent metal cation cofactor.

References:
PMID 3027100, PMID 3755721, PMID 3015943, PMID 1721057, PMID 16682971, PMID 16141072